panAcinetobacter_junii (opencobra/cobratoolbox): Phenylalanine metabolism
Organism: Acinetobacter junii SH205
12 reactions and 12 genes.

- D-Erythrose 4-phosphate + H2O + Phosphoenolpyruvate => 2-Dehydro-3-deoxy-D-arabino-heptonate 7-phosphate + phosphate in the cytosol. 3-deoxy-D-arabino-heptulosonate 7-phosphate synthetase (EC 2.5.1.54), encoded by 575587.3.peg.800 or 575587.3.peg.850.
- 2-Dehydro-3-deoxy-D-arabino-heptonate 7-phosphate => 3-Dehydroquinate + phosphate in the cytosol. 3-dehydroquinate synthase (EC 4.2.3.4), encoded by 575587.3.peg.2158.
- 3-Dehydroquinate => 3-Dehydroshikimate + H2O in the cytosol. 3-dehydroquinate dehydratase, irreversible (EC 4.2.1.10), encoded by 575587.3.peg.983.
- 3-Dehydroshikimate + H+ + NADPH <=> NADP+ + Shikimate in the cytosol. shikimate dehydrogenase (EC 1.1.1.25, 1.1.1.282), encoded by 575587.3.peg.2081.
- ATP + Shikimate => ADP + H+ + Shikimate 5-phosphate in the cytosol. shikimate kinase (EC 2.7.1.71), encoded by 575587.3.peg.2159.
- Phosphoenolpyruvate + Shikimate 5-phosphate <=> 5-O-(1-Carboxyvinyl)-3-phosphoshikimate + phosphate in the cytosol. 3-phosphoshikimate 1-carboxyvinyltransferase (EC 2.5.1.19), encoded by 575587.3.peg.697.
- 5-O-(1-Carboxyvinyl)-3-phosphoshikimate => chorismate + phosphate in the cytosol. chorismate synthase (EC 4.2.3.5), encoded by 575587.3.peg.872.
- chorismate => Prephenate in the cytosol. chorismate mutase (EC 5.4.99.5), encoded by 575587.3.peg.696.
- L-Arogenate + Oxaloacetate <=> L-aspartate + Prephenate in the cytosol. L-arogenate:2-oxoglutarate aminotransferase, encoded by 575587.3.peg.2889.
- H+ + Prephenate => CO2 + H2O + keto-phenylpyruvate in the cytosol. prephenate dehydratase (EC 4.2.1.51, 4.2.1.91), encoded by 575587.3.peg.696.
- 2-Oxoglutarate + L-phenylalanine <=> L-glutamate + keto-phenylpyruvate in the cytosol. Phenylalanine Transaminase (EC 2.6.1.1, 2.6.1.5, 2.6.1.57), encoded by 575587.3.peg.1768.
- O2 + keto-phenylpyruvate => 2-Hydroxyphenylacetate + CO2 in the cytosol. Phenylpyruvate:Oxygen Oxidoreductase (Hydroxylating, Decarboxylating) (EC 1.13.11.27), encoded by 575587.3.peg.995.

Genes: 575587.3.peg.696, 575587.3.peg.872, 575587.3.peg.800, 575587.3.peg.850, 575587.3.peg.2158, 575587.3.peg.983, 575587.3.peg.2889, 575587.3.peg.1768, 575587.3.peg.995, 575587.3.peg.697, 575587.3.peg.2081, 575587.3.peg.2159